Biosynthesis of nucleotide sugars - Phascolarctobacterium faecium
KEGG pathway pfac01250
Organism: Phascolarctobacterium faecium (Prokaryotes > Bacteria > other Bacillota > Phascolarctobacterium)
Projected from a reference pathway through KEGG orthologs, so not all of it need apply to this organism.
Class: Pathway map

## UDP-MurNAc biosynthesis, Fru-6P => UDP-MurNAc (module M00995, complete in this genome)
(1) D-Fructose 6-phosphate => D-Glucosamine 6-phosphate. L-Glutamine + D-Fructose 6-phosphate <=> L-Glutamate + D-Glucosamine 6-phosphate (R00768, EC 2.6.1.16). Catalysed by glutamine---fructose-6-phosphate transaminase (isomerizing): glmS (PFJ30894_02115).
(2) D-Glucosamine 6-phosphate => alpha-D-Glucosamine 1-phosphate. alpha-D-Glucosamine 1-phosphate <=> D-Glucosamine 6-phosphate (R02060, EC 5.4.2.10). Catalysed by phosphoglucosamine mutase: glmM (PFJ30894_02116).
(3) alpha-D-Glucosamine 1-phosphate => N-Acetyl-alpha-D-glucosamine 1-phosphate. Acetyl-CoA + alpha-D-Glucosamine 1-phosphate <=> CoA + N-Acetyl-alpha-D-glucosamine 1-phosphate (R05332, EC 2.3.1.157). Catalysed by bifunctional UDP-N-acetylglucosamine pyrophosphorylase / glucosamine-1-phosphate N-acetyltransferase: glmU (PFJ30894_00799).
(4) N-Acetyl-alpha-D-glucosamine 1-phosphate => UDP-N-acetyl-alpha-D-glucosamine. UTP + N-Acetyl-alpha-D-glucosamine 1-phosphate <=> Diphosphate + UDP-N-acetyl-alpha-D-glucosamine (R00416, EC 2.7.7.23). Catalysed by bifunctional UDP-N-acetylglucosamine pyrophosphorylase / glucosamine-1-phosphate N-acetyltransferase: glmU.
(5) UDP-N-acetyl-alpha-D-glucosamine => UDP-N-acetyl-3-(1-carboxyvinyl)-D-glucosamine. Phosphoenolpyruvate + UDP-N-acetyl-alpha-D-glucosamine <=> UDP-N-acetyl-3-(1-carboxyvinyl)-D-glucosamine + Orthophosphate (R00660, EC 2.5.1.7). Catalysed by UDP-N-acetylglucosamine 1-carboxyvinyltransferase: murAA (PFJ30894_00826).
(6) UDP-N-acetyl-3-(1-carboxyvinyl)-D-glucosamine => UDP-N-acetylmuramate. UDP-N-acetylmuramate + NAD+ <=> UDP-N-acetyl-3-(1-carboxyvinyl)-D-glucosamine + NADH + H+ (R03191, EC 1.3.1.98). Catalysed by UDP-N-acetylmuramate dehydrogenase: murB (PFJ30894_02011). Alternatively: UDP-N-acetylmuramate + NADP+ <=> UDP-N-acetyl-3-(1-carboxyvinyl)-D-glucosamine + NADPH + H+ (R03192, EC 1.3.1.98). Catalysed by UDP-N-acetylmuramate dehydrogenase: murB.

## ADP-LDmanHep biosynthesis, sedoheptulose-7P => ADP-LDmanHep (module M00064, complete in this genome)
(1) Sedoheptulose 7-phosphate <=> D-glycero-beta-D-manno-Heptose 7-phosphate (R05645, EC 5.3.1.28). Catalysed by D-sedoheptulose 7-phosphate isomerase: gmhA (PFJ30894_00060).
(2) D-glycero-beta-D-manno-Heptose 7-phosphate => D-glycero-beta-D-manno-Heptose 1,7-bisphosphate. ATP + D-glycero-beta-D-manno-Heptose 7-phosphate <=> ADP + D-glycero-beta-D-manno-Heptose 1,7-bisphosphate (R05646, EC 2.7.1.167). Catalysed by D-beta-D-heptose 7-phosphate kinase / D-beta-D-heptose 1-phosphate adenosyltransferase: hldE (PFJ30894_00059).
(3) D-glycero-beta-D-manno-Heptose 1,7-bisphosphate => D-glycero-beta-D-manno-Heptose 1-phosphate. D-glycero-beta-D-manno-Heptose 1,7-bisphosphate + H2O <=> D-glycero-beta-D-manno-Heptose 1-phosphate + Orthophosphate (R05647, EC 3.1.3.82). Catalysed by D-glycero-D-manno-heptose 1,7-bisphosphate phosphatase: gmhB (PFJ30894_00057).
(4) D-glycero-beta-D-manno-Heptose 1-phosphate => ADP-D-glycero-beta-D-manno-heptose. ATP + D-glycero-beta-D-manno-Heptose 1-phosphate <=> Diphosphate + ADP-D-glycero-beta-D-manno-heptose (R05644, EC 2.7.7.70). Catalysed by D-beta-D-heptose 7-phosphate kinase / D-beta-D-heptose 1-phosphate adenosyltransferase: hldE.
(5) ADP-D-glycero-beta-D-manno-heptose <=> ADP-L-glycero-beta-D-manno-heptose (R05176, EC 5.1.3.20). Catalysed by ADP-L-glycero-D-manno-heptose 6-epimerase: hldD (PFJ30894_00058).

## CMP-KDO biosynthesis, ribulose-5P => CMP-KDO (module M00063, complete in this genome)
(1) D-Ribulose 5-phosphate => D-Arabinose 5-phosphate. D-Arabinose 5-phosphate <=> D-Ribulose 5-phosphate (R01530, EC 5.3.1.13). Catalysed by arabinose-5-phosphate isomerase: kdsD (PFJ30894_00854).
(2) D-Arabinose 5-phosphate => 3-Deoxy-D-manno-octulosonate 8-phosphate. 3-Deoxy-D-manno-octulosonate 8-phosphate + Orthophosphate <=> Phosphoenolpyruvate + D-Arabinose 5-phosphate + H2O (R03254, EC 2.5.1.55). Catalysed by 2-dehydro-3-deoxyphosphooctonate aldolase (KDO 8-P synthase): kdsA (PFJ30894_00853).
(3) 3-Deoxy-D-manno-octulosonate 8-phosphate => 3-Deoxy-D-manno-octulosonate. 3-Deoxy-D-manno-octulosonate 8-phosphate + H2O <=> 3-Deoxy-D-manno-octulosonate + Orthophosphate (R03350, EC 3.1.3.45). Catalysed by 3-deoxy-D-manno-octulosonate 8-phosphate phosphatase (KDO 8-P phosphatase): kdsC (PFJ30894_00855).
(4) 3-Deoxy-D-manno-octulosonate => CMP-3-deoxy-D-manno-octulosonate. CTP + 3-Deoxy-D-manno-octulosonate <=> Diphosphate + CMP-3-deoxy-D-manno-octulosonate (R03351, EC 2.7.7.38). Catalysed by 3-deoxy-manno-octulosonate cytidylyltransferase (CMP-KDO synthetase): kdsB (PFJ30894_00852).

## GDP-Man biosynthesis, Fru-6P => GDP-Man (module M01000, complete in this genome)
(1) D-Fructose 6-phosphate <=> D-Mannose 6-phosphate. D-Mannose 6-phosphate <=> D-Fructose 6-phosphate (R00772, EC 5.3.1.8). Catalysed by mannose-6-phosphate isomerase: gmuF (PFJ30894_01729).
(2) D-Mannose 6-phosphate <=> D-Mannose 1-phosphate (R01818, EC 5.4.2.8). Catalysed by phosphomannomutase: algC (PFJ30894_02341).
(3) D-Mannose 1-phosphate => GDP-mannose. GTP + D-Mannose 1-phosphate <=> Diphosphate + GDP-mannose (R00885, EC 2.7.7.13). Catalysed by mannose-1-phosphate guanylyltransferase: algA (PFJ30894_01730).

## GDP-L-Fuc biosynthesis, GDP-Man => GDP-L-Fuc (module M01016, complete in this genome)
(1) GDP-mannose => GDP-4-dehydro-6-deoxy-D-mannose. GDP-mannose <=> GDP-4-dehydro-6-deoxy-D-mannose + H2O (R00888, EC 4.2.1.47). Catalysed by GDPmannose 4,6-dehydratase: gmd (PFJ30894_01736).
(2) GDP-4-dehydro-6-deoxy-D-mannose => GDP-L-fucose. GDP-L-fucose + NADP+ <=> GDP-4-dehydro-6-deoxy-D-mannose + NADPH + H+ (R05692, EC 1.1.1.271). Catalysed by GDP-L-fucose synthase: fcl (PFJ30894_01732).

## GDP-DDmanHep biosynthesis, sedoheptulose-7P => GDP-DDmanHep (module M01028, partly present)
(1) Sedoheptulose 7-phosphate <=> D-glycero-alpha-D-manno-Heptose 7-phosphate (R09769, EC 5.3.1.28). Catalysed by D-sedoheptulose 7-phosphate isomerase: gmhA.
(2) D-glycero-alpha-D-manno-Heptose 7-phosphate => D-glycero-alpha-D-manno-Heptose 1,7-bisphosphate. Reaction R09770. No gene is listed for this step.
(3) D-glycero-alpha-D-manno-Heptose 1,7-bisphosphate => D-glycero-alpha-D-manno-Heptose 1-phosphate. D-glycero-alpha-D-manno-Heptose 1,7-bisphosphate + H2O <=> D-glycero-alpha-D-manno-Heptose 1-phosphate + Orthophosphate (R09771, EC 3.1.3.83). Catalysed by D-glycero-D-manno-heptose 1,7-bisphosphate phosphatase: gmhB.
(4) D-glycero-alpha-D-manno-Heptose 1-phosphate => GDP-D-glycero-alpha-D-manno-heptose. Reaction R09772. No gene is listed for this step.

## Further reactions
dTDP-glucose => dTDP-4-oxo-6-deoxy-D-glucose. dTDP-glucose <=> dTDP-4-oxo-6-deoxy-D-glucose + H2O (R06513, EC 4.2.1.46). Catalysed by dTDP-glucose 4,6-dehydratase: strE (PFJ30894_01728).
D-Glucose 1-phosphate => UDP-glucose. UTP + D-Glucose 1-phosphate <=> Diphosphate + UDP-glucose (R00289, EC 2.7.7.9). Catalysed by UTP--glucose-1-phosphate uridylyltransferase: gtaB (PFJ30894_02340).
UDP-N-acetyl-alpha-D-glucosamine <=> UDP-N-acetyl-D-mannosamine (R00420, EC 5.1.3.14). Catalysed by UDP-N-acetylglucosamine 2-epimerase (non-hydrolysing): mnaA (PFJ30894_00815).
UDP-glucose <=> UDP-alpha-D-galactose (R00291, EC 5.1.3.2). Catalysed by UDP-glucose 4-epimerase: PFJ30894_01527, galE (PFJ30894_02339).
alpha-D-Glucose 6-phosphate <=> D-Fructose 6-phosphate (R13199, EC 5.3.1.9). Catalysed by glucose-6-phosphate isomerase: pgi (PFJ30894_02129).

## Modules complete in this genome
CMP-KDO biosynthesis, ribulose-5P => CMP-KDO (M00063)
ADP-LDmanHep biosynthesis, sedoheptulose-7P => ADP-LDmanHep (M00064)
UDP-GlcNAc biosynthesis, prokaryotes, Fru-6P => UDP-GlcNAc (M00909)
UDP-MurNAc biosynthesis, Fru-6P => UDP-MurNAc (M00995)
GDP-L-Fuc biosynthesis, GDP-Man => GDP-L-Fuc (M01016)
GDP-Man biosynthesis, Fru-6P => GDP-Man (M01000)
